blankName (saracardoso/Metabolic_Models): Exchange/demand reactions
Organism: Homo sapiens
1497 reactions.

reaction | equation | compartment | EC | gene rule | PMID
Transport of Myo-Inositol 1-Phosphate, Proton Symport | H+ [extracellular] + inositol-1-phosphate [extracellular] → H+ [cytosol] + inositol-1-phosphate [cytosol] | several | - | - | 8145081 Closed in the default model.
Boundary reactions, extracellular, both ways: benzo[a]pyrene; naphthalene; aflatoxin B1; trichloroethene; bromobenzene; 7,12-dimethylbenz[a]anthracene; 4-(n-nitrosomethylamino)-1-(3-pyridyl)-1-butanone; 1-nitronaphthalene; 1,1-dichloroethylene; 1,2-dibromoethane; TAG-extraction; propanoate; butyrate; valeric acid; hexanoic acid; octanoic acid; nonanoic acid; decanoic acid; glucose; linoleate; linolenate; phytanic acid; histidine; isoleucine; leucine; lysine; methionine; phenylalanine; threonine; tryptophan; valine; H2O; O2; VLDL; HDL; LDL; chylomicron remnant; VLDL remnant; HDL remnant; LDL remnant; CO2; alanine; asparagine; glutamine; tyrosine; cysteine; arginine; glycine; proline; serine; aspartate; glutamate; Pi; NH3; sulfate; urate; Fe2+; HCO3-; H+; choline; ethanolamine; glycerol; acetate; ornithine; sulfite; methylimidazoleacetic acid; 4-aminobutyrate; dopamine; noradrenaline; 5-hydroxy-L-tryptophan; adrenaline; Fe3+; D-aspartate; D-alanine; ethanol; 5-formyl-THF; lactose; H2S; 1-methylnicotinamide; biotin; keratan sulfate I; keratan sulfate I, degradation product 1; keratan sulfate II (core 2-linked); keratan sulfate II (core 4-linked); chondroitin sulfate A (GalNAc4S-GlcA) proteoglycan; chondroitin sulfate B - dermatan sulfate (IdoA2S-GalNAc4S) proteoglycan; chondroitin sulfate C (GalNAc6S-GlcA) proteoglycan; chondroitin sulfate D (GlcNAc6S-GlcA2S) proteoglycan; chondroitin sulfate E (GalNAc4,6diS-GlcA) proteoglycan; hyaluronate; de-Fuc form of PA6; PA6; n2m2nmasn; sialyl-Tn antigen; disialyl-T antigen; estradiol-17beta 3-glucuronide; sarcosine; acetoacetate; pyruvate; (R)-3-hydroxybutanoate; L-lactate; D-lactate; mannose; xylitol; fructose; galactose; ADP-ribose; nicotinate; riboflavin; pyridoxine; pantothenate; folate; retinol; nitrite; chloride; alpha-tocopherol; alpha-tocotrienol; gamma-tocopherol; ITP; dITP; ascorbate; thiamin; hydrogen-cyanide; homoserine; leukotriene F4; oxalate; lipoic acid; glucosamine; selenate; 1-organyl-2-lyso-sn-glycero-3-phosphocholine; citrulline; D-xylose; glycophosphatidylinositol-(GPI)-anchored-protein-precursor; 10-formyl-THF; 10-formyl-THF-glu(7); 13-cis-retinoyl-glucuronide; 25-hydroxyvitamin D2; calcidiol; 2-hydroxybutyrate; 2-methylcitrate; 3,4-dihydroxyphenylethyleneglycol; L-dopa; cGMP; L-3-amino-isobutanoate; D-3-amino-isobutanoate; 4-hydroxy-debrisoquine; 4-hydroxyphenylacetate; isocaproic-aldehyde; 4-pyridoxate; 5-alpha-dihydrotestosterone.
Boundary reactions, extracellular, both ways: 5alpha-dihydrotestosterone-glucuronide; 5-hydroxy-omeprazole; 5-methyl-THF; heptaglutamyl-folate(DHF); heptaglutamyl-folate(THF); L-arabitol; acetaldehyde; acetone; disialylgalactosylgloboside; adenine; adenosine; ADP; ADP-ribose-2-phosphate; etiocholan-3alpha-ol-17-one 3-glucuronide; 1-alkyl-2-lysoglycerol-3-phosphocholine; AKG; beta-alanine; aldosterone; AMP; androsterone; androsterone-glucuronide; antipyrine; 20alpha-hydroxy-4-pregnen-3-one; aquacob(III)alamin; L-arabinose; bilirubin-bisglucuronoside; bilirubin; cAMP; beta-carotene; (-)-trans-carveol; cys-gly; cholate; glycocholate; taurocholate; glycochenodeoxycholate; taurochenodeoxycholate; cholesterol; citrate; CMP; CO; creatine; cytosine; L-carnitine; cortisol; corticosterone; cytidine; deoxycytidine; debrisoquin; dehydroascorbic acid; dehydroepiandrosterone sulfate; dihydrofolate; deoxyinosine; edaravone; dopamine-3-O-sulfate; deoxyribose; deoxyuridine; aflatoxin B1-exo-8,9-epoxide; estradiol-17beta; 16-glucuronide-estriol; estrone 3-sulfate; formate; IV3NeuAc,III3Fuc-nLc4Cer; IV3Neu5Ac,III4Fuc-Lc4Cer; fucfucfucgalacglc13galacglcgal14acglcgalgluside heparan sulfate; 6-deoxy-L-galactose; globoside; (5-L-glutamyl)-L-amino acid; GD1c; GDP; betaine; glycerate; GMP; GP1c; GQ1b; GQ1balpha; guanosine; GSSG; GSH; GTP; H2O2; 4-hydroxy-17beta-estradiol; hypoxanthine; IMP; inositol; inosine; cystine; leukotriene B4; leukotriene C4; LTD4; leukotriene E4; limonene; maltose; methanol; L-metanephrine; methylglyoxal; NAD+; NADP+; nicotinamide; NO; norepinephrine sulfate; O2-; 9-O-acetylated-GD3; 9-O-acetylated-GT3; omeprazole; (1R,2S)-naphthalene 1,2-oxide; [protein]-L-lysine; phenylacetylglutamine; progesterone; prostaglandin D2; prostaglandin E1; prostaglandin E2; prostaglandin F2alpha; pyridoxamine; pyridoxal; ribitol; retinoate; retinoyl-glucuronide; ribose; (S)-3-sulfolactate; sphingosylphosphorylcholine; sphinganine-1-phosphate; sphingosine-1-phosphate; serotonin; succinate; sucrose; D-tagatose; taurine; thiocyanate; THF; thymidine; thyroxine; triiodothyronine; testosterone; testosterone glucuronide; testosterone sulfate; thiosulfate; thromboxane A2; UDP; UMP; uracil; urea; uridine; UTP; vitamin D2; vitamin D3; galactosylglycerol; maltodecaose; XTP; estriol; etiocholanolone.
Boundary reactions, extracellular, both ways: D-ornithine; D-arginine; ADP-glucose; ADP-mannose; D-ribulose; creatinine; glucose-1,6-bisphosphate; L-iduronic acid; D-glucitol; G00022; G00032; N-acetyl-D-mannosamine; orotate; pyridoxal-phosphate; xanthurenate; homovanillate; G00079; V3(NeuAc)2-Gb5Cer; n5m2masn; coproporphyrin I; coproporphyrin III; gpi_sig; dgpi_prot heparan sulfate; dem2emgacpail_prot heparan sulfate; 3-deoxy-D-glycero-D-galacto-2-nonulosonic acid; mem2emgacpail_prot heparan sulfate; m3gacpail_prot heparan sulfate; spermine; dolichol; glycogen; adrenic acid; eicosanoate; arachidonate; ATP; DPA; DHA; 1,2-diacylglycerol-LD-TAG pool; dihomo-gamma-linolenate; omega-3-arachidonic acid; elaidate; (S)-Glycerate; glycogenin G4G7; Glycogen, Structure 4 (Glycogenin-1,6-{2[1,4-Glc], [1,4-Glc]}); palmitate; palmitolate; cerotic acid; histamine; margaric acid; lignocerate; (6Z,9Z)-octadecadienoic acid; gamma-linolenate; nervonic acid; stearate; oleate; PC-LD pool; PE-LD pool; PG-CL pool; Phytanate; PS-LD pool; pentadecylic acid; retinyl-ester; stearidonic acid; (6Z,9Z,12Z,15Z,18Z,21Z)-THA; (9Z,12Z,15Z,18Z,21Z)-TPA; (6Z,9Z,12Z,15Z,18Z)-TPA; (9Z,12Z,15Z,18Z)-TTA; EPA; myristic acid; cis-vaccenic acid; cholesterol-ester pool; cholest-5-ene-3beta,7alpha,24(S)-triol; dGMP; dGTP; glycerone; DHAP; FAD; formaldehyde; glucose-1-phosphate; 3-ketolactose; uroporphyrinogen I; coproporphyrinogen I; GM2; PRPP; UDP-glucose; CDP; apoA1; MAM00186s; chitobiose; Chenodeoxycholate; taurolithocholate; glycolithocholate; tauroursodeoxycholate; glycoursodeoxycholate; sulfochenodeoxycholate; lithocholate; ursodeoxycholate; sulfoglycolithocholate; sulfotaurolithocholate; prostaglandin A1; prostaglandin A2; prostaglandin B2; prostaglandin E3; prostaglandin F1alpha; hypothiocyanite; Cyanosulfurous Acid Anion; Cyanate; 2,3-cyclic-UMP; 3-UMP; nitryl-chloride; gamma-CEHC-glucuronide; gamma-carboxyethyl-hydroxychroman; ceramide pool; hepoxilin A3; 3-Hydroxy Butyryl Carnitine; 3-Hydroxydodecanoylcarnitine; 3-Hydroxydecanoylcarnitine; 3-Hydroxyhexadecenoylcarnitine; 3-Hydroxyhexadecanoylcarnitine; 3-Hydroxy-Isovaleryl Carnitine; 3-Hydroxyoctadecadienoylcarnitine; 3-Hydroxyoctadecanoyl Carnitine; 3-Hydroxy-Tetradecanoyl Carnitine; 3-Hydroxy Tetradecenoyl-7-Carnitine; 3-Hydroxy Trans7,10-Hexadecadienoyl Carnitine; 3-Hydroxy Trans5,8Tetradecadienoyl Carnitine; Decanoyl Carnitine; Sebacoyl Carnitine; Dodecanedioyl Carnitine; Hexadecanedioic Acid Mono-L-Carnitine Ester; O-butanoylcarnitine; Succinyl Carnitine; Tiglyl Carnitine; Glutaryl Carnitine; Hexanoyl Carnitine; Adipoyl Carnitine; L-octanoylcarnitine; Suberyl Carnitine; cis-erucic acid; behenic acid; Docosanedioicacid; Isovaleryl Carnitine; trans-4-hydroxy-L-proline; carnosine; 3alpha,12alpha-dihydroxy-5beta-cholanate; Glycyl-Glycine; Glycylsarcosine; Leucylleucine; taurodeoxycholate; FMN; ubiquinone.
Boundary reactions, extracellular, both ways: ubiquinol; 4-hydroxyphenylpyruvate; 3-methyl-2-oxobutyrate; 2-oxo-3-methylvalerate; 4-methyl-2-oxopentanoate; 5-methylthioadenosine; 5-oxoproline; SAH; anthranilate; 2-phospho-D-glycerate; 5-hydroxyindoleacetate; phosphocholine; L-cystathionine; dimethylglycine; ethanolamine-phosphate; sn-glycerol-3-PC; glyceraldehyde; guanidinoacetate; homocysteine; isocitrate; 4-hydroxy-2-quinolinecarboxylic acid; L-2-aminoadipate; kynurenine; PEP; quinolinate; xanthosine; 3-phospho-D-glycerate; 3-hydroxyanthranilate; UDP-glucuronate; 3-hydroxy-L-kynurenine; sn-glycerol-3-phosphate; argininosuccinate; O-acetylcarnitine; O-propanoylcarnitine; octadecenoylcarnitine(5); stearoylcarnitine; L-palmitoylcarnitine; 8,9-EET; 12(S)-HPETE; 15(S)-HPETE; 15-Keto-Prostaglandin F2A; 4-hydroxyphenyllactate; 3-hydroxyisobutyrate; hydracrylate; 3-(3-Hydroxy-Phenyl)Propionate Hydroxy Derivative Glucuronide; 3-Methylhistidine; 4-acetamidobutanoate; gamma-butyrobetaine; dihydrothymine; 5,6-Dihydrouracil; provitamin D3; Acetyl-Glycine; N-acetylornithine; Adipic Acid; SAM; 19-Hydroxyandrost-4-Ene-3,17-Dione; (S)-2-aminobutanoate; 13(S)-HPODE; 5(S)-HETE; prostaglandin J2; lipoxin A4; lipoxin B4; anandamide; 5,6-EET; 11,12-EET; 14,15-EET; 9(10)-EpOME; 12(13)-EpOME; 6-oxo-prostaglandin F1alpha; beta-hydroxy-beta-methylbutyrate; 3-O-methyldopa; 6-trans-LTB4; 15(S)-HETrE; 15-deoxy-PGD2; androsterone sulfate; 15(S)-HEPE; leukotriene B5; 14,15-DiHETE; cortisone; Dodecanedioic Acid; methylmalonate; Hexadecanediocacid; homogentisate; homocarnosine; Homocitrulline; hexanoyl-CoA; linoleic-carnitine; L-pipecolate; (R)-mevalonate; L-hydroxylysine; Sebacicacid; Suberic Acid; N6,N6,N6-trimethyl-L-lysine; tetradecenoylcarnitine(5); thromboxane B2; urocanate; 3-(3-Hydroxy-Phenyl)Propionate; 3-methoxytyramine; 5-aminolevulinate; D-Arabitol; allantoin; cis-gondoic acid; lauric acid; glycolate; L-cysteate; phenylacetate; 3-phosphoserine; (9E)-tetradecenoic acid; hippurate; benzoate; P-Cresol; P-Cresol Sulfate; normetanephrine; 16alpha-hydroxyestrone; retinal; maltotetraose; L-Prolinylglycine; dihydrobiopterin; tetrahydrobiopterin; SM pool; L-Homocystine; F1alpha; N-acetylgalactosamine; N-acetylneuraminate; azelaic acid; glycogenin G4G4; 3alpha,7alpha-dihydroxy-5beta-cholestanate; 3alpha,7alpha,12alpha-trihydroxy-5beta-cholestanate; 7alpha-hydroxycholest-4-en-3-one; 2-oxobutyrate; D-gluconic acid; fumarate; Glycylleucine; Glycylproline; malate; PPi; indoleacetate; NH4+; galactitol; glucuronate; putrescine; spermidine; xanthine; 4-hydroxybenzoate; 3,4-dihydroxyphenylacetate; phenylpyruvate; tyramine; 2-hydroxyphenylacetate; lanosterol; vanillylmandelate.
Boundary reactions, extracellular, both ways: glyoxalate; isovalerylglycine; Succinylacetone; 2-Hydroxy-Isovalerate; 2-Methyl-3-Hydroxy-Valerate; 3-Hydroxy-3-Methyl-Glutarate; 3-Hydroxy-Glutarate; 3-Hydroxy-Adipate; 3-Hydroxy-Sebacic Acid; 3-Hydoxy-Suberic Acid; 4-Hydroxy-Butyrate; 7Z,10Z-Hexadecadienoic Acid; (Z,Z,Z)-7,10,13-Hexadecatrienoic Acid; Trans-Delta-2-Heptadecanoic Acid; 5,8,11,14,17-Eicosapentenoic Acid; N-acetyl-L-cysteine; 4-coumarate; 15(R)-HEPE; ecgonine-methyl ester; 12-hydroxy-arachidonate; 18-hydroxy-arachidonate; squalene; 5-guanidino-2-oxopentanoate; 4-androstene-3,17-dione; dehydroepiandrosterone; 16alpha-hydroxydehydroepiandrosterone; 5alpha-androstane-3,17-dione; 5alpha-androstane-3alpha,17beta-diol; estrone; 2-hydroxyestrone; 2-hydroxyestradiol-17beta; 2-methoxyestrone; 2-methoxyestradiol-17beta; 21-hydroxyallopregnanolone; 11-deoxycortisol; 11-deoxycorticosterone; pregnenolone; allopregnanolone; 17alpha-hydroxyprogesterone; 17alpha-hydroxypregnenolone; 5alpha-pregnane-3,20-dione; pregnenolone sulfate; 17alpha-hydroxypregnenolone sulfate; 24-hydroxycholesterol; 26-hydroxycholesterol; 25-hydroxycholesterol; desmosterol; cholesterol-sulfate; 3-iodo-L-tyrosine; 3,5-diiodo-L-tyrosine; 13-cis-retinoate; 9-cis-retinoate; 2,5-dihydroxybenzoate; 3,4-dihydroxymandelate; formyl-N-acetyl-5-methoxykynurenamine; peroxynitrite; (18R)-HEPE; 5(S)-HEPE; 5,15-DiHETE; 15-deoxy-prostaglandin J2; 11-dehydro-thromboxane B2; 4-hydroxy-2-nonenal; homocysteine-thiolactone; gamma-glutamyl-cysteine; N8-acetylspermidine; 5-methoxytryptophol; melatonin; 6-hydroxymelatonin; tryptamine; picolinic acid; salsolinol; uroporphyrin I; N-methylhistamine; porphobilinogen; 1,3-diaminopropane; methylamine; propane-1,2-diol; S-adenosylmethioninamine; L-xylulose; D-xylulose; malonic-dialdehyde; sphingosine; hexadecenoylcarnitine(9); imidazole-4-acetate; 5-hydroxytryptophol; 5,10-methylene-THF; protoporphyrin; aminoacetone; quinonoid dihydrobiopterin; sphinganine; selenomethionine; N1-acetylspermidine; calcitriol; pristanic acid; 12,13-hydroxyoctadec-9(z)-enoate; 9,10-hydroxyoctadec-12(Z)-enoate; fructose-1,6-bisphosphate; cocaine; 5-amino-2-oxopentanoic acid; apoC1; apoE; Dopamine 4-O-Sulphate; Dopamine-4-O-Glucuronide; Dopamine-3-O-Glucuronide; 4-S-Glutathionyl-5,6-Dihydroxyindoline; 5-S-glutathionyl-dopamine; 1,2-dehydrosalsolinol; GD3; glucosylceramide pool; GM3; CMP-N-acetylneuraminate; GD2; GD1a; 3,4-Dihydroxyphenylethanol; PI pool; 12(S)-HHT; 5-S-glutathionyl-L-dopa; Galactosyl Glucosyl Ceramide; Ganglioside Gm1; NADH; Cholic acid 3-sulfate; Deoxycholic acid 3-sulfate; Glycocholic acid 3-sulfate; Glycochenodeoxycholic acid 3-sulfate; Glycodeoxycholic acid 3-sulfate; Glycoursodeoxycholic acid 3-sulfate; Lithocholic acid 3-sulfate; Taurocholic acid 3-sulfate; Taurochenodeoxycholic acid 3-sulfate; Taurodeoxycholic acid 3-sulfate; Tauroursodeoxycholic acid 3-sulfate; Ursodeoxycholic acid 3-sulfate; 12-HT or M-VI, 12-hydroxy tacrolimus; 1,4-Dihydroxy-midazolam; 2-hydroxy-atorvastatin-lactone-glucuronide; 3'-S-hydroxy-pravastatin; 3'-S-hydroxy-pravastatin-tetranor; 4-hydroxy-atorvastatin-lactone / para-hydroxy-atorvastatin lactone; 6'-beta-hydroxy-lovastatin lactone form; 6'-exomethylene-lovastatin-acid form; 6'-exomethylene-lovastatin lactone form; acetaminophen/paracetamol; allopurinol; AM19 (cyclosporine); AM9 (cyclosporine); atorvastatin-lactone; cyclosporine; deoxy-fluvastatin-dinor; desacyl dehydro-pravastatin; fluvastatin.
Boundary reactions, extracellular, both ways: ibuprofen-R; ibuprofen-S; 3'-hydroxy-iso-delta-4',5'-hydroxy acid form of lovastatin; lovastatin lactone form; Midazolam; N-desmethyl-rosuvastatin; acid metabolite of nifedipine; hydroxy metabolite of nifedipine; oxypurinol; pitavastatin; pitavastatin-M3; pravastatin; rosuvastatin; rosuvastatin-5S-lactone; sulphate-conjugate-acetaminophen; Tacrolimus; 2-arachidonoylglycerol; TAG-chylomicron pool; 1,2-diacylglycerol-chylomicron pool; fatty acid-chylomicron pool; 1-acylglycerol-chylomicron pool; fatty acid-VLDL pool; (10Z)-heptadecenoic acid; (11Z,14Z)-eicosadienoic acid; (11Z,14Z,17Z)-eicosatrienoic acid; (13Z)-eicosenoic acid; (13Z)-octadecenoic acid; (13Z,16Z)-docosadienoic acid; (7Z)-octadecenoic acid; (7Z)-tetradecenoic acid; 10,13,16-docosatriynoic acid; 12,15,18,21-tetracosatetraenoic acid; 13,16,19-docosatrienoic acid; 7-palmitoleic acid; 9-eicosenoic acid; 9-heptadecylenic acid; cis-cetoleic acid; henicosanoic acid; mead acid; nonadecylic acid; physeteric acid; tricosanoic acid; tridecylic acid; ximenic acid; bile-PC pool; retinyl palmitate; biomass; chenodiol; LacCer pool; steroids; xenobiotics; arachidonate derivatives.
Boundary reactions, extracellular, closed by default: chylomicron; SMCFA-blood-pool; heptylic acid; undecylic acid; NEFA blood pool in; NEFA blood pool out; phospholipids extracellular pool; PNP; thiamin-P; thiamin-PPP; heme; dihydroneopterin; biocytin; heparan sulfate proteoglycan; hyaluronan biosynthesis, precursor 1; LPL; iodide; gamma-tocotrienol; chitin-component; 2-acetyl-1-alkyl-sn-glycero-3-phosphocholine; 10-formyl-THF-glu(5); 10-formyl-THF-glu(6); fatty acid pool; 24R,25-dihyoxyvitamin D2; (24R)-24,25-dihydroxycalciol; 4-nitrocatechol; 4-hydroxy-tolbutamide; 4-nitrophenyl-sulfate; 5alpha-dihydrotestosterone-sulfate; pentaglutamyl-folate(DHF); pentaglutamyl-folate(THF); hexaglutamyl-folate(DHF); 6beta-hydroxytestosterone; hexaglutamyl-folate(THF); type III A glycolipid; type IIIAb; N-acetylglucosamine; acetylcholine; sialyl(1,3)-sialyl(2,6)-galactosylgloboside; sialyl(2,3)-sialyl(2,6)-galactosylgloboside; 3,8-LD1; VI3NeuAc-nLc6Cer; alpha-pinene-oxide; (+)-alpha-pinene; bilirubin-monoglucuronoside; coumarin; deoxyadenosine; deoxyguanosine; digalactosylceramidesulfate; 2,6-dimethylheptanoyl-carnitine; ebastine; hydroxylated-ebastine; estrone-glucuronide; III3Fuc-nLc6Cer; glycolipid; fucacgalfucgalacglcgalgluside heparan sulfate; fucfuc132galacglcgal14acglcgalgluside heparan sulfate; fucfucfucgalacglcgal14acglcgalgluside heparan sulfate; lacto-N-fucopentaosyl-III-ceramide; fucgalfucgalacglcgalgluside heparan sulfate; fucosyl-galactosylgloboside; gal-glcnac-gal-globoside; galfuc12gal14acglcgalgluside heparan sulfate; galfucgalacglcgal14acglcgalgluside heparan sulfate; galgalfucfucgalacglcgalacglcgal14acglcgalgluside heparan sulfate; galgalgalthcrm heparan sulfate; GD1beta; GP1calpha; GT1a; guanine; umbelliferone; 6-hydroxypaclitaxel; IDP; leukotriene A4; maltotriose; 3-mercaptolactate-cysteine-disulfide; nifedipine; hydroxy-nifedipine; hydroxide; perillyl alcohol; starch structure 1; starch structure 2; paclitaxel; thymine; tolbutamide; trehalose; 3,5,3-triiodothyronine-4-sulfate; tyramine-O-sulfate; 12-hydroxydodecanoic acid; 14-hydroxytetradecanoic acid; 16-hydroxyhexadecanoic acid; 19-hydroxytestosterone; phenylacetylglycine; itaconate; hyodeoxycholate; glycodeoxycholate; 4-nitrophenyl-phosphate; 5-L-gamma-glutamyl; agmatine; G00086; spermine dialdehyde; G00040; G00082; G00083; glcnac-alpha-1,4-core 2; eumelanin; core 5; core 7; core 8; 4-hydroxyretinoic acid; albumin; Fatty Acid 9-Cis-Retinol; ceramide-1P pool; (4Z,7Z,10Z,13Z,16Z)-DPA; Ley Glycolipid; Leb Glycolipid; Glycogen, Structure 5 (Glycogenin-2[1,4-Glc]); 2-lysolecithin pool; 1-acylglycerol-3P pool; TAG-VLDL pool; cholest-5-ene-3beta,7alpha,25-triol; cholest-5-ene-3beta,7alpha,27-triol; 4-aminobutanal; 6-[(1S,2R)-1,2-dihydroxy-3-triphosphooxypropyl]-7,8-dihydropterin; CTP; dTMP; dTTP; isomaltose; 3-keto-beta-D-galactose; lactose-6-phosphate; gamma-glutamyl-beta-cyanoalanine; gamma-glutamyl-3-aminopropiononitrile; GM1; prostaglandin H2; prostaglandin I2; dTDP; L-3-cyanoalanine; antichymotrypsin; antitrypsin; fibrinogen; haptoglobin; plasminogen; prothrombin; reverse triiodthyronine; prostaglandin B1; prostaglandin C1; prostaglandin C2; prostaglandin G2; malonyl-CoA; eicosanoyl-CoA.
Boundary reactions, extracellular, closed by default: CoA; 3-oxodocosanoyl-CoA; spermine monoaldehyde; spermidine monoaldehyde 2; spermidine dialdehyde; spermidine monoaldehyde 1; maltopentaose; beta-casomorphin; beta-casomorphin (1-6); neocasomorphin; neocasomorphin (1-5); apelin-13; apelin-(1-12); maltoheptaose; maltononaose; kinetensin; kinetensin 1-7; kinetensin 1-8; neuromedin N; neuromedin N(1-4); kinetensin 1-3; kinetensin 4-8; N-acetyl-seryl-aspartyl-lysyl-proline; N-acetyl-seryl-aspartate; lysyl-proline; hypochlorite; UDP-galactose; D-galactosyl-N-acylsphingosine; alloxan; alpha-CEHC-glucuronide; 3-carboxy-alpha-chromanol; Malonyl Carnitine; Lauroyl Carnitine; Tetradecadienoyl Carnitine; D-alanyl-D-alanine; Beta-Glucans; Beta Glucan-Glycocholate Complex; Beta Glucan-Taurocholic Acid Complex; Beta Glucan-Taurodeoxycholic Acid Complex; Gums; Guar Gum-Deoxyxholic Acid Complex; Guar Gum-Glycocholate Complex; Guar Gum-Taurocholic Acid Complex; Leucyl-Glycine; Pectin; Pectin-Deoxycholic Acid Complex; Pectin-Glycocholate Complex; Pectin-Taurocholic Acid Complex; Psyllium; Psillium-Glycocholic Acid Complex; Psyllium-Taurocholic Acid Complex; Psyllium-Taurodeoxycholic Acid Complex; S-Sulfo-L-Cysteine; cysteamine; dephospho-CoA; hypotaurine; phosphopantetheine; pantetheine; AICAR; N-carbamoyl-L-aspartate; 3-ureidopropionate; dCMP; xanthosine-5-phosphate; nicotinate ribonucleotide; orotidine-5-phosphate; (6Z,9Z)-octadecadienoylcarnitine; palmitoleoyl-carnitine; 3-Methyl-Thio-Propionate; 21-hydroxypregnenolone; 2-oxoadipate; 3-ureidoisobutyrate; 5(S)-HPETE; Acetyl-L-Lysine; Acetyl-Threonine; 2-Hydroxyadipic Acid; biliverdin; N-acetylmethionine; N-acetyl-L-alanine; N-acetyl-L-asparagine; 5,12,20-TriHETE; (9E)-octadecenoylcarnitine; N-formimino-L-glutamate; 20-COOH-LTB4; 20-OH-LTB4; inositol-1-phosphate; N-acetyl-L-aspartate; N-(omega)-hydroxyarginine; saccharopine; Cia-5,8, Tetradecadienoic Acid; threonate; 10-HETE; 1-Vaccenoyl-Cholesterol, Cholesterol-Ester (18:1, Delta 11); 1-Linoleoyl-Cholesterol, Cholesterol-Ester (18:2, Delta 9, 12); 1-Gamma-Linolenoyl-Cholesterol, Cholesterol-Ester (18:3, Delta 6, 9, 12); Cholesteryl Arachidonate, Cholesterol-Ester (20:4, Delta 5,8,11,14); 1-Timnodnoyl-Cholesterol, Cholesterol-Ester (20:5, Delta 5,8,11,14,17); Cholesteryl Docosahexanoate, Cholesterol-Ester (22:6, Delta 4,7,10,13,16,19); Acetyl Isoleucine (Chemspider Id: 9964364); N-Acetylleucine; Acetylhomoserine; Phenylacetylglycine_phacgly; N-acetyl-L-glutamate; Glycerol 2-Phosphate; OAA; Phenyllactate; Alanyl-Arginyl-Cysteine; Alanyl-Arginyl-Glycine; Alanyl-Asparaginyl-Leucine; Alanyl-Glycyl-Lysine; Alanyl-Histidyl-Alanine; Alanyl-Lysine-Threonine; Arginyl-Alanyl-Alanine; Arginyl-Alanine-Phenylalanine; Arginyl-Alanyl-Threonine; Arginyl-Arginine; Arginyl-Arginyl-Lysine; Arginyl-Arginyl-Metheonine; Arginyl-Cystinyl-Glycine; Arginyl-Cystinyl-Serine; Arginyl-Glutamyl-Glutamate; Arginyl-Glutamyl-Proline; Arginyl-Glycyl-Glycine; Arginyl-Histidyl-Threonine; Arginyl-Leucyl-Phenylalanine; Arginyl-Lysyl-Aspartate; Arginyl-Phenylalanine-Arginine; Arginyl-Prolyl-Methionine; Arginyl-Prolyl-Threonine; Arginyl-Seryl-Serine; Argtyrval; Arginyl-Valyl-Cysteine; Arginyl-Valyl-Tryptophan; Asparaginyl-Asparaginyl-Arginine; Asparaginyl-Cysteinyl-Cysteine; Asparaginyl-Methionyl-Proline; Asparaginyl-Phenylalanyl-Aspartate; Asparaginyl-Phenylalanyl-Cysteine; Asparaginyl-Tyrosyl-Glycine; Asparaginyl-Tyrosyl-Phenylalanine; Asparaginyl-Tyrosyl-Threonine; Asparaginyl-Alanyl-Arginine; Aspartyl-Asparaginyl-Glutamate; Aspartyl-Glutamate; Aspartyl-Glutamyl-Proline; Aspartyl-Glutamyl-Tryptophan; Aspartyl-Histidyl-Cysteine; Aspartyl-Histidyl-Proline; Aspartyl-Lysyl-Glutamate; Aspartyl-Lysyl-Histidine; Aspartyl-Methionyl-Aspartate.
Boundary reactions, extracellular, closed by default: Aspartyl-Prolyl-Lysine; Aspartyl-Valyl-Asparagine; Cystyl-Asparaginyl-Methionine; Cystyl-Aspartyl-Phenylalanine; Cystyl-Cysteine; Cystyl-Glutaminyl-Methionine; Cystyl-Glutamyl-Histidine; Cystyl-Glutamyl-Tryptophan; Cystyl-Leucyl-Threonine; Cystyl-Seryl-Methionine; Cystyl-Tyrosyl-Asparagine; Glutaminyl-Asparaginyl-Glutamine; Glutaminyl-Histidyl-Histidine; Glutaminyl-Histidyl-Lysine; Glutaminyl-Lysyl-Lysine; Glutaminyl-Lysyl-Tryptophan; Glutaminyl-Prolyl-Glutamate; Glutaminyl-Tryptophanyl-Glutamate; Glutaminyl-Tyrosyl-Leucine; Glutaminyl-Arginyl-Leucine; Glutaminyl-Asparaginyl-Leucine; Glutamyl-Glutamate; Glutamyl-Isoleucyl-Lysine; Glutamyl-Leucine; Glutamyl-Methionine; Glutamyl-Methioninyl-Histidine; Glutamyl-Threonine; Glutamyl-Threonyl-Lysine; Glutamyl-Tryptophanyl-Alanine; Glycyl-Histidyl-Asparagine; Glycyl-Histidyl-Lysine; Glycyl-Lysyl-Cysteine; Glycyl-Lysyl-Phenylalanine; Glycyl-Tyrosyl-Lysine; Glycyl-Valyl-Histidine; Histidyl-Arginyl-Cysteine; Histidyl-Arginyl-Serine; Histidyl-Aspartate; Histidyl-Cystyl-Cysteine; Histidyl-Glutaminyl-Alanine; Histidyl-Glutamate; Histidyl-Glutamyl-Glutamine; Histidyl-Lysyl-Lysine; Histidyl-Histidyl-Lysine; Histidyl-Lysyl-Alanine; Histidyl-Lysyl-Glutamate; Histidyl-Lysyl-Isoleucine; Histidyl-Lysyl-Threonine; Histidyl-Lysyl-Valine; Histidyl-Methionine; Histidyl-Methionyl-Glutamine; Histidyl-Phenylalanyl-Arginine; Histidyl-Prolyl-Lysine; Histidyl-Tryptophanyl-Histidine; Isoleucyl-Arginyl-Isoleucine; Isoleucyl-Asparaginyl-Histidine; Isolecyl-Aspartate; Isolecyl-Glutaminyl-Glutamate; Isolecyl-Glycyl-Arginine; Isolecyl-Prolyl-Lysine; Isolecyl-Seryl-Arginine; Isolecyl-Tryptophanyl-Tyrosine; Leucyl-Alanyl-Arginine; Leucyl-Asparaginyl-Aspartate; Leucyl-Aspartyl-Lysine; Leucyl-Leucyl-Tryptophan; Leucyl-Proline; Leucyl-Prolyl-Arginine; Leucyl-Seryl-Tryptophan; Leucyl-Tryptophan; Leucyl-Tryptophanyl-Arginine; Leucyl-Tyrosyl-Tyrosine; Leucyl-Valine; Lysyl-Arginyl-Leucine; Lysyl-Cysteinyl-Histidine; Lysyl-Glutaminyl-Phenylalanine; Lysyl-Glutamyl-Glutamate; Lysyl-Lysyl-Lysine; Lysyl-Phenylalanyl-Isoleucine; Lysyl-Tryptophanyl-Arginine; Lysyl-Tyrosyl-Isoleucine; Lysyl-Valyl-Phenylalanine; Lysyl-Valyl-Tryptophan; Methionyl-Arginyl-Leucine; Methionyl-Asparaginyl-Tyrosine; Methionyl-Glutaminyl-Tyrosine; Methionyl-Glycyl-Arginine; Methionyl-Histidyl-Lysine; Methionyl-Methionyl-Isoleucine; Methionyl-Phenylalanyl-Arginine; Methionyl-Tryptophanyl-Phenylalanine; Phenylalanyl-Asparaginyl-Methionine; Phenylalanyl-Aspartate; Phenylalanyl-Glutaminyl-Phenylalanine; Phenylalanyl-Leucine; Phenylalanyl-Leucyl-Aspartate; Phenylalanyl-Leucyl-Histidine; Phenylalanyl-Lysyl-Alanine; Phenylalanyl-Lysyl-Proline; Phenylalanyl-Phenylalanine; Phenylalanyl-Phenylalaninyl-Asparagine; Phenylalanyl-Phenylalaninyl-Threonine; Phenylalanyl-Prolyl-Arginine; Phenylalanyl-Seryl-Tryptophan; Phenylalanyl-Threonyl-Lysine; Phenylalanyl-Tryptophanyl-Leucine; Phenylalanyl-Tyrosine; Phenylalanyl-Tyrosinyl-Glutamine; Phenylalanyl-Tyrosinyl-Lysine; Prolyl-Arginyl-Aspartate; Prolyl-Arginyl-Cysteine; Prolyl-Asparaginyl-Cysteine; Prolyl-Cysteine; Prolyl-Glutaminyl-Proline; Prolyl-Glutamatsyl-Lysine; Prolyl-Histidine; Prolyl-Histidyl-Tyrosine; Prolyl-Leucyl-Arginine; Prolyl-Lysyl-Proline; Prolyl-Phenylalanine; Prolyl-Prolyl-Arginine; Prolyl-Prolyl-Proline; Prolyl-Tryptophanyl-Lysine; Prolyl-Tryptophanyl-Threonine; Prolyl-Valyl-Glutamine; Seryl-Arginyl-Alanine; Seryl-Arginyl-Tryptophan; Seryl-Cysteinyl-Arginine; Seryl-Glycyl-Glutamate; Seryl-Lysyl-Histidine; Seryl-Phenylalanyl-Lysine; Seryl-Tryptophanyl-Histidine; Threonyl-Arginyl-Tyrosine; Threonyl-Asparaginyl-Tyrosine; Threonyl-Glutaminyl-Glutamate; Threonyl-Glutaminyl-Tyrosine; Threonyl-Histidinyl-Histidine; Threonyl-Isoleucyl-Arginine; Threonyl-Methionyl-Arginine; Threonyl-Phenylalanyl-Arginine; Threonyl-Seryl-Arginine; Threonyl-Threonyl-Arginine; Threonyl-Tyrosyl-Methionine; Tryptophanyl-Alanyl-Proline; Tryptophanyl-Arginyl-Alanine; Tryptophanyl-Aspartyl-Aspartate; Tryptophanyl-Glutaminyl-Glutamine; Tryptophanyl-Glutamyl-Glycine; Tryptophanyl-Glutamyl-Leucine; Tryptophanyl-Glutamyl-Proline.
Boundary reactions, extracellular, closed by default: Tryptophanyl-Glutamyl-Tyrosine; Tryptophanyl-Glycyl-Leucine; Tryptophanyl-Glycyl-Phenylalanine; Tryptophanyl-Glycyl-Valine; Tryptophanyl-Histidyl-Methionine; Tryptophanyl-Isoleucyl-Lysine; Tryptophanyl-Isoleucyl-Tryptophan; Tryptophanyl-Leucyl-Valine; Tryptophanyl-Lysine; Tryptophanyl-Methionyl-Arginine; Tryptophanyl-Methionyl-Valine; Tryptophanyl-Phenylalanine; Tryptophanyl-Prolyl-Glycine; Tryptophanyl-Prolyl-Leucine; Tryptophanyl-Prolyl-Valine; Tryptophanyl-Seryl-Tyrosine; Tryptophanyl-Threonyl-Glutamate; Tryptophanyl-Threonyl-Isoleucine; Tryptophanyl-Threonyl-Tyrosine; Tryptophanyl-Tyrosyl-Glutamine; Tryptophanyl-Tyrosyl-Tyrosine; Tryptophanyl-Valyl-Aspartate; Tyrosyl-Alanine; Tyrosyl-Alaninyl-Phenylalanine; Tyrosyl-Arginyl-Glutamate; Tyrosyl-Arginyl-Serine; Tyrosyl-Aspartyl-Arginine; Tyrosyl-Cysteinyl-Glycine; Tyrosyl-Cysteinyl-Threonine; Tyrosyl-Glutamate; Tyrosyl-Leucyl-Arginine; Tyrosyl-Phenylalanyl-Tyrosine; Tyrosyl-Threonine; Tyrosyl-Tryptophanyl-Phenylalanine; Tyrosyl-Tyrosine; Tyrosyl-Valyl-Methionine; Valyl-Arginyl-Glycine; Valyl-Histidyl-Asparagine; Valyl-Leucyl-Phenylalanine; Valyl-Lysyl-Tyrosine; Valyl-Phenylalanyl-Arginine; Valyl-Prolyl-Tryptophan; Valyl-Seryl-Arginine; Valyl-Tryptophanyl-Phenylalanine; Valyl-Tryptophanyl-Valine; Valyl-Valine; Tryptophanyl-Glycyl-Aspartate; Hexanoate (N-C6:0); core 4; glcnac-alpha-1,4-core 1; de-Fuc form of PA6 (wo peptide linkage); creatine-phosphate; cis-aconitate; O-methylhippurate; 5beta-cholestane-3alpha,7alpha,26-triol; 7alpha,12alpha-dihydroxycholest-4-en-3-one; 7-Ketolithocholate; Glycyl-Phenylalanine; D-glucarate; maltohexaose; 2-methylbutyrylglycine; 3-methylcrotonoylglycine; N-Acetyl-Tyrosine; Vanil-Lactate; N-Acetylvanilalanine; 2-Hydroxy-3-Methyl-Valerate; 2-Methyl-3-Hydroxy-Butyrate; 3-Methyl-Glutaconate; 3-Methyl-Glutarate; Propionyl-Glycine; Mevalonate-Lactone; Tiglyl Glycine; Glutaconate; 3-Hydroxyisovaleric Acid; 5-Hydroxyhexanoic Acid; 7-Hydroxy-Octanoate; Ethylmalonic Acid; Hexanoyl-Glycine; Methyl-Succinate; Suberyl-Glycine; Trans,Cis,Cis-2,11,14-Eicosatrienoic Acid; isobutyrylglycine; succinate semialdehyde; cholesterol-ester-palm; N-methylsalsolinol; apoB100; apoC2; apoC3; 5-S-Cysteinyldopamine; 6,7-dihydroxy-1,2,3,4-tetrahydroisoquinoline; 5-S-Cysteinylglycine Dopa; 5-S-cysteinyldopa; GA1; GM1b; GD1b; GT1b; 3-Dehydrochenodeoxychollyc acid; 7oxo-3alpha-hydroxy-5beta-cholan-24-oic acid; 3-Dehydrocholic acid; 3oxo-7alpha,12alpha-Dihydroxy-5beta-cholan-24-oic acid; 3-dehydro-Deoxycholate; 3-dehydro-Lithocholate; Cholic acid-24glucuronide, CA-24G; Chenodeoxycholic acid-24glucuronide, CDCA-24G; Chenodeoxycholic acid-3glucuronide, CDCA-3G; Deoxycholic acid-24glucuronide, CDA-24G; Deoxycholic acid-3glucuronide, CDA-3G; Hyocholic acid-24glucuronide, HCA-24G; Hyocholic acid-6glucuronide, HCA-6G; Hyodeoxycholic acid-24glucuronide, HDCA-24G; Hyodeoxycholic acid-6glucuronide, HDCA-6G; Hyocholic acid; gamma-Muricholate; Lithocholic acid-24glucuronide, CDCA-24G; Lithocholic acid-3glucuronide, CDCA-3G; Taurohyocholic acid; N-(3alpha,6alpha,7alpha-Trihydroxy-5beta-cholan-24-oyl)taurine; 13,31-O-Didesmethyl-tacrolimus; 13-O-desmethyl tacrolimus, 13-DMT or M-I; 13,15-O-didesmethyl tacrolimus; 15,31-O-Didesmethyl-tacrolimus; 15-DMT or M-III, 15-O-desmethyl tacrolimus; 1-hydroxy S-ibuprofen; 1-hydroxy S-ibuprofen-glucuronide; 1'-OH-midazolam-glucuronide; 1'-OH-midazolam; 2-hydroxy-atorvastatin-acid / ortho-hydroxy-atorvastatin acid; 2-hydroxy-atorvastatin-acyl-glucuronide; 2-hydroxy-atorvastatin-lactone / ortho-hydroxy-atorvastatin lactone; 2-hydroxy-R-ibuprofen; 2-hydroxy-S-ibuprofen; 2-hydroxy S-ibuprofen-glucuronide; 31-DMT or M-II, 31-O-desmethyl tacrolimus; 3'-alpha,5'beta-dihydroxy-pravastatin / 3'-alpha5'beta6'beta-trihydroxy pravastatin; 3',5'-dihydrodiol-simvastatin-lactone form; 3-hydroxy R-ibuprofen; 3-hydroxy S-ibuprofen; 3-hydroxy S-ibuprofen-glucuronide; 3''-hydroxy-lovastatin acid form; 3'-hydroxy-simvastatin-acid form; 3-alpha-iso-pravastatin; 3-hydroxy-acetaminophen; 4-beta-OH-gliclazide; 4-hydroxy-atorvastatin-acid / para-hydroxy-atorvastatin acid; 4-OH-midazolam-glucuronide; 4-OH-midazolam; 3-keto-5,6,-dihydroxy-pravastatin; 5,6-epoxy-3-alpha-iso-pravastatin; 5-hydroxy-fluvastatin; 5-hydroxy-fluvastatin-glucuronide; 6-alpha-OH-gliclazide; 6-beta-OH-gliclazide; 6-beta-OH-gliclazide-glucuronide; 6'-beta-carboxy-simvastatin-acid form.
Boundary reactions, extracellular, closed by default: 6-epipravastatin; 6'-beta-hydroxy-methyl-simvastatin-acid form; 6'-beta-hydroxy simvastatin acid; 6-hydroxy-fluvastatin; 6-hydroxy-fluvastatin-glucuronide; 7-alpha-OH-gliclazide; 7-beta-OH-gliclazide; 7-beta-OH-gliclazide-glucuronide; 7-hydroxy-3-alpha-iso-pravastatin; Acetaminophen glucuronide; acetaminophen-glutathione-conjugate; AM1A4N (cyclosporine); AM1Ac (cyclosporine); AM1A (cyclosporine); AM1AL (cyclosporine); AM1c4N9 (cyclosporine); AM1c9 (cyclosporine); AM1c (cyclosporine); AM1c-glucuronide (cyclosporine); AM1 (cyclosporine); AM4N9 (cyclosporine); AM4N (cyclosporine); atorvastatin-acid; R-carboxy ibuprofen; S-carboxy ibuprofen; S-carboxy ibuprofen glucuronide; carboxy-gliclazide; cerivastatin; cerivastatin-M1; cerivastatin-M23; cerivastatin-M24; cyclosporine-sulphate; cysteine-conjugate-acetaminophen; N-desisopropyl-fluvastatin; dehydro-gliclazide; 31-O-Desmethyl,19-Hydroxy,37, 39-Epoxy-tacrolimus; des-isopropyl-dihydro-fluvastatin-tetranor; des-isopropyl-dihydro-fluvastatin-tetranor-glucuronide; glucuronide-conjugate of 3-methoxy-acetaminophen; Gliclazide; glucuronide-thiomethyl-acetaminophen conjugate; ibuprofen acyl glucuronide; Losartan-E3174/ losartan-M6; Losartan; Losartan-N1-glucuronide; Losartan-M1; Losartan-M2; Losartan-M4 (glucuronide derivative); Losartan-M5; Losartan-N2-glucuronide / Losartan-M7; Midazolam-glucuronide; acetaminophen-mercapturate-conjugate/N-acetyl-cysteine-acetaminophen; Methyl-hydroxy-gliclazide; lactone form of nifedipine; Nitropyridine metabolite of nifedipine; oxypurinol-1-riboside; oxypurinol-7-riboside; des-isoproylpropionic-acid-fluvastatin; pitavastatin-lactone; pravastatin glucuronide; sulphate-conjugate-3-methoxy-acetaminophen; simvastatin lactone form; simvastatin dihydroxy acid form; sulphate-conjugate of thiomethyl-acetaminophen; taurine conjugate of S-ibuprofen; threo-isomer of fluvastain; trans-lactone-fluvastatin; Torasemide; Torasemide-M1; Torasemide-M3; Torasemide-M5; triol metabolite of pravastatin; thiomethyl-sulphoxide-acetaminophen-glucuronide; thiomethyl-sulphoxide-acetaminophen-sulphate; 1-alpha,25-dihydroxyvitamin D2; 1,2-diacylglycerol-VLDL pool; 1-acylglycerol-VLDL pool; fatty acid-uptake pool; 10,13,16,19-docosatetraenoic acid; 8,11-eicosadienoic acid; carbonate; 20-hydroxy-arachidonate; 1,2-diacylglycerol-LD-PC pool; N-formyl-L-glutamate; dehydrocholic acid; omega-muricholic acid; taurohyocholic acid; glycohyocholic acid; glycohyodeoxycholic acid; glycodehydrocholic acid; hyocholic acid; tauro-omega-muricholic acid; taurodehydrocholic acid; tauro-hyodeoxycholic acid.